One subsystem of iCTH664 (maranasgroup/iCTH669), a genome-scale metabolic model of an organism or community that the file does not name: 13 reactions and 18 genes.
The model file names no subsystems; reactions are grouped by the subsystem or pathway that their identifiers have in BiGG, VMH, KEGG or MetaCyc, so a group may be only a fragment of its pathway.

reaction | equation | compartment | EC | gene rule | PMID
Phenylalanine transaminase | 2 Oxoglutarate c + L Phenylalanine c ⇌ L Glutamate c + Phenylpyruvate_c | cytosol | 2.6.1.1, 2.6.1.5, 2.6.1.9, 2.6.1.57 | GenBank_aminotransferase_class_I_and_II_Clo1313_1467 or GenBank_aminotransferase_class_I_and_II_Clo1313_1657 or GenBank_histidinol__phosphate_aminotransferase_Clo1313_0424 or GenBank_histidinol__phosphate_aminotransferase_Clo1313_1619 | -
Tyrosine transaminase | 2 Oxoglutarate c + L Tyrosine c ⇌ p hydroxyphenylpyruvate c + L Glutamate c | cytosol | 2.6.1.1, 2.6.1.5, 2.6.1.9, 2.6.1.57 | GenBank_aminotransferase_class_I_and_II_Clo1313_1467 or GenBank_aminotransferase_class_I_and_II_Clo1313_1657 or GenBank_histidinol__phosphate_aminotransferase_Clo1313_0424 or GenBank_histidinol__phosphate_aminotransferase_Clo1313_1619 | -
Anthranilate synthase | Chorismate_c + L Glutamine c → Anthranilate_c + L Glutamate c + H plus c + Pyruvate_c | cytosol | 4.1.3.27 | GenBank_glutamine_amidotransferase_of_anthranilate_synthase_Clo1313_1345 | -
Anthranilate phosphoribosyltransferase | Anthranilate_c + 5-Phospho-alpha-D-ribose 1-diphosphate → H plus c + PPi_c + N 5 phosphoribosyl anthranilate c | cytosol | 2.4.2.18 | GenBank_anthranilate_phosphoribosyltransferase_Clo1313_1346 | -
Prephenate dehydratase | H plus c + Prephenate_c → CO2_c + H2O_c + Phenylpyruvate_c | cytosol | 4.2.1.51, 4.2.1.91 | GenBank_Prephenate_dehydratase_Clo1313_2933 | -
Quinate dehydrogenase | 5 Dehydroquinate c + H plus c + NADH_c → NAD_c + Quinate_c | cytosol | 1.1.1.24, 1.1.1.282 | GenBank_shikimate_5__dehydrogenase_Clo1313_1366 | -
Prephenate dehydrogenase | NAD_c + Prephenate_c → p hydroxyphenylpyruvate c + CO2_c + NADH_c | cytosol | 1.3.1.12 | GenBank_Prephenate_dehydrogenase_Clo1313_2469 | -
Indole-3-glycerol-phosphate synthase | 1 2 carboxyphenylamino 1 deoxyribulose 5 phosphate c + H plus c → Indoleglycerol phosphate c + CO2_c + H2O_c | cytosol | 4.1.1.48 | GenBank_Indole__3__glycerol__phosphate_synthase_Clo1313_1347 | -
Tryptophan synthase (indoleglycerol phosphate) | Indoleglycerol phosphate c → Glyceraldehyde3 phosphate c + indol_c | cytosol | 4.1.2.8, 4.2.1.20 | GenBank_tryptophan_synthase,_beta_subunit_Clo1313_0836 or GenBank_tryptophan_synthase,_alpha_subunit_Clo1313_0837 or GenBank_pyridoxal__phosphate_dependent_TrpB__like_enzyme_Clo1313_1046 | -
Tryptophan synthase (indole) | indol_c + L Serine c → H2O_c + L Tryptophan c | cytosol | 4.2.1.20 | GenBank_tryptophan_synthase,_beta_subunit_Clo1313_0836 or GenBank_tryptophan_synthase,_alpha_subunit_Clo1313_0837 or GenBank_pyridoxal__phosphate_dependent_TrpB__like_enzyme_Clo1313_1046 | -
Chorismate mutase | Chorismate_c → Prephenate_c | cytosol | 5.4.99.5 | GenBank_amino_acid__binding_ACT_domain_protein_Clo1313_0871 or GenBank_chorismate_mutase_Clo1313_1513 | -
3-dehydroquinate synthase | DAHP_c → 5 Dehydroquinate c + Phosphate_c | cytosol | 4.2.3.4 | GenBank_3__dehydroquinate_synthase_Clo1313_1435 | -
3-phosphoshikimate 1-carboxyvinyltransferase | Phosphoenolpyruvate_c + 3 phosphoshikimate c → 5 O 1 Carboxyvinyl 3 phosphoshikimate c + Phosphate_c | cytosol | 2.5.1.19 | GenBank_3__phosphoshikimate_1__carboxyvinyltransferase_Clo1313_0636 or GenBank_3__phosphoshikimate_1__carboxyvinyltransferase_Clo1313_2470 | -

Genes: GenBank_tryptophan_synthase,_beta_subunit_Clo1313_0836, GenBank_tryptophan_synthase,_alpha_subunit_Clo1313_0837, GenBank_pyridoxal__phosphate_dependent_TrpB__like_enzyme_Clo1313_1046, GenBank_aminotransferase_class_I_and_II_Clo1313_1467, GenBank_aminotransferase_class_I_and_II_Clo1313_1657, GenBank_histidinol__phosphate_aminotransferase_Clo1313_0424, GenBank_histidinol__phosphate_aminotransferase_Clo1313_1619, GenBank_glutamine_amidotransferase_of_anthranilate_synthase_Clo1313_1345, GenBank_anthranilate_phosphoribosyltransferase_Clo1313_1346, GenBank_Prephenate_dehydratase_Clo1313_2933, GenBank_amino_acid__binding_ACT_domain_protein_Clo1313_0871, GenBank_chorismate_mutase_Clo1313_1513, GenBank_Prephenate_dehydrogenase_Clo1313_2469, GenBank_shikimate_5__dehydrogenase_Clo1313_1366, GenBank_3__dehydroquinate_synthase_Clo1313_1435, GenBank_3__phosphoshikimate_1__carboxyvinyltransferase_Clo1313_0636, GenBank_3__phosphoshikimate_1__carboxyvinyltransferase_Clo1313_2470, GenBank_Indole__3__glycerol__phosphate_synthase_Clo1313_1347

Subsystem: Tyrosine, Tryptophan, and Phenylalanine Metabolism